Oxidative Phosphorylation in Achromobacter xylosoxidans
Subsystem of Achromobacter xylosoxidans GCA_001276035.1 (cristalzucsd/Achromobacter_xylosoxidans), a genome-scale metabolic model of Achromobacter xylosoxidans. It holds 31 reactions and 73 genes.
The model file names no subsystems; reactions are grouped by the subsystem or pathway that their identifiers have in BiGG, VMH, KEGG or MetaCyc, so a group may be only a fragment of its pathway.

1. Glycerol-3-phosphate dehydrogenase (ubiquinone-8) (G3PD5)
   Glycerol 3-phosphate + Ubiquinone-8 => Dihydroxyacetone phosphate + Ubiquinol-8  (cytoplasm)
   Genes: G_KOQ50103__46__1 or G_KOQ50978__46__1

2. Thioredoxin reductase (NADPH) (TRDR), EC 1.8.1.9, 1.6.4.5
   H+ + Oxidized thioredoxin + NADPH => NADP+ + Reduced thioredoxin  (cytoplasm)
   Genes: G_KOQ42991__46__1 or G_KOQ46369__46__1 or G_KOQ37523__46__1

3. NADH dehydrogenase (ubiquinone-8 ) (NADH5)
   H+ + Ubiquinone-8 + NADH => NAD+ + Ubiquinol-8  (cytoplasm)
   Genes: G_KOQ36664__46__1 or (G_KOQ50273__46__1 and G_KOQ50272__46__1 and G_KOQ50271__46__1 and G_KOQ50270__46__1 and G_KOQ50269__46__1 and G_KOQ50268__46__1 and G_KOQ50267__46__1 and G_KOQ49005__46__1 and G_KOQ49006__46__1 and G_KOQ49007__46__1 and G_KOQ49008__46__1 and G_KOQ49009__46__1 and G_KOQ49010__46__1)

4. NAD(P) transhydrogenase (periplasm) (THD2pp), EC 1.6.1.1
   2 H+ [periplasm] + NADP+ [cytoplasm] + NADH [cytoplasm] => 2 H+ [cytoplasm] + NAD+ [cytoplasm] + NADPH [cytoplasm]
   Genes: G_KOQ38497__46__1 and G_KOQ38495__46__1

5. ATP synthase (four protons for one ATP) (periplasm) (ATPS4rpp), EC 3.6.3.14
   4 H+ [periplasm] + ADP [cytoplasm] + Phosphate [cytoplasm] <=> 3 H+ [cytoplasm] + ATP [cytoplasm] + H2O [cytoplasm]
   Genes: G_KOQ54305__46__1 and G_KOQ54305__46__1 and G_KOQ54305__46__1 and G_KOQ54308__46__1 and G_KOQ54309__46__1 and G_KOQ54309__46__1 and (G_KOQ54311__46__1 or G_KOQ54311__46__1) and G_KOQ54312__46__1

6. Glucose dehydrogenase (ubiquinone-8 as acceptor) (periplasm) (GLCDpp)
   H2O [periplasm] + D-Glucose [periplasm] + Ubiquinone-8 [cytoplasm] => H+ [periplasm] + D-Gluconate [periplasm] + Ubiquinol-8 [cytoplasm]
   Genes: G_KOQ52900__46__1

7. Cytochrome oxidase bd (ubiquinol-8: 2 protons) (periplasm) (CYTBDpp)
   2 H+ [cytoplasm] + 0.5 O2 [cytoplasm] + Ubiquinol-8 [cytoplasm] => 2 H+ [periplasm] + H2O [cytoplasm] + Ubiquinone-8 [cytoplasm]
   Genes: (G_KOQ53944__46__1 or G_KOQ53507__46__1 or G_KOQ54202__46__1) and (G_KOQ53943__46__1 or G_KOQ53506__46__1 or G_KOQ54201__46__1) and G_KOQ54200__46__1

8. L-Lactate dehydrogenase (ubiquinone) (L_LACD2), EC 1.1.2.3
   Ubiquinone-8 + L-Lactate => Ubiquinol-8 + Pyruvate  (cytoplasm)
   Genes: G_KOQ42702__46__1 or G_KOQ51651__46__1 or G_KOQ52911__46__1 or G_KOQ53734__46__1 or G_KOQ51361__46__1 or G_KOQ35731__46__1

9. Pyruvate oxidase (POX)
   H2O + Ubiquinone-8 + Pyruvate => Acetate + Ubiquinol-8 + CO2  (cytoplasm)
   Genes: G_KOQ47724__46__1

10. NADPH Quinone Reductase (Ubiquinone-8) (NADPHQR2)
   H+ + Ubiquinone-8 + NADPH => Ubiquinol-8 + NADP+  (cytoplasm)
   Genes: G_KOQ49008__46__1 or G_KOQ37716__46__1 or G_KOQ49010__46__1 or G_KOQ49009__46__1

11. Polyphosphate kinase (PPK2)
   ATP + Diphosphate => Inorganic triphosphate + ADP  (cytoplasm)
   Genes: G_KOQ45165__46__1

12. Polyphosphate kinase (PPK)
   Phosphate + ATP => ADP + Diphosphate  (cytoplasm)
   Genes: G_KOQ45165__46__1

13. D-lactate dehydrogenase (LDH_D2)
   Ubiquinone-8 + D-Lactate => Ubiquinol-8 + Pyruvate  (cytoplasm)
   Genes: G_KOQ53552__46__1

14. Quinol monooxygenase (Ubiquinol-8) (QMO2)
   2 O2 + Ubiquinol-8 => 2 H+ + 2 Superoxide anion + Ubiquinone-8  (cytoplasm)

15. Hydrogenase (ubiquinone-8: 2 protons) (periplasm) (HYD1pp)
   2 H+ [cytoplasm] + Ubiquinone-8 [cytoplasm] + Hydrogen [cytoplasm] => 2 H+ [periplasm] + Ubiquinol-8 [cytoplasm]
   Genes: G_KOQ50273__46__1 or G_KOQ50273__46__1

16. Cytochrome oxidase bo3 (ubiquinol-8: 4 protons) (periplasm) (CYTBO3_4pp)
   4 H+ [cytoplasm] + 0.5 O2 [cytoplasm] + Ubiquinol-8 [cytoplasm] => 4 H+ [periplasm] + H2O [cytoplasm] + Ubiquinone-8 [cytoplasm]
   Genes: (G_KOQ52498__46__1 or G_KOQ37537__46__1) and (G_KOQ52497__46__1 or G_KOQ52497__46__1 or G_KOQ35971__46__1) and (G_KOQ52499__46__1 or G_KOQ37536__46__1) and (G_KOQ37535__46__1 or G_KOQ52500__46__1)

17. NADH dehydrogenase (ubiquinone-8 & 3 protons) (periplasm) (NADH16pp), EC 1.6.5.3
   4 H+ [cytoplasm] + Ubiquinone-8 [cytoplasm] + NADH [cytoplasm] => 3 H+ [periplasm] + NAD+ [cytoplasm] + Ubiquinol-8 [cytoplasm]
   Genes: G_KOQ43670__46__1

18. Crotonobetaine-CoA Ligase (CTBTCAL2)
   Crotonobetaine + ATP + CoA => ADP + Phosphate + Crotonobetainyl-CoA  (cytoplasm)
   Genes: G_KOQ50917__46__1

19. Carnityl-CoA dehydratse (CRNCDH), EC 4.2.1.149
   L-Carnitinyl-CoA <=> H2O + Crotonobetainyl-CoA  (cytoplasm)
   Genes: G_KOQ49696__46__1

20. D-Carnitine-CoA Ligase (CRNDCAL2)
   ATP + D-Carnitine + CoA => ADP + Phosphate + D-carnitinyl-CoA  (cytoplasm)
   Genes: G_KOQ50917__46__1

21. Carnitine-CoA racemase (CRNCAR), EC 5.1.1
   L-Carnitinyl-CoA <=> D-carnitinyl-CoA  (cytoplasm)
   Genes: G_KOQ49696__46__1

22. Carnitine-CoA Ligase (CRNCAL2)
   ATP + L-Carnitine + CoA => ADP + Phosphate + L-Carnitinyl-CoA  (cytoplasm)
   Genes: G_KOQ50917__46__1

23. Formate dehydrogenase (quinone-8) (periplasm) (FDH4pp)
   2 H+ [cytoplasm] + Formate [periplasm] + Ubiquinone-8 [cytoplasm] => H+ [periplasm] + Ubiquinol-8 [cytoplasm] + CO2 [periplasm]
   Genes: G_KOQ48933__46__1 and (G_KOQ48934__46__1 or G_KOQ48934__46__1) and G_KOQ48935__46__1

24. Succinate dehydrogenase (irreversible) (SUCDi)
   Ubiquinone-8 + Succinate => Ubiquinol-8 + Fumarate  (cytoplasm)
   Genes: G_KOQ40394__46__1 and G_KOQ37241__46__1 and G_KOQ40388__46__1 and G_KOQ40387__46__1 and G_KOQ37244__46__1 and G_KOQ40557__46__1

25. NAD transhydrogenase (NADTRHD), EC 1.6.1.3, 1.6.1.2, 1.6.1.1
   NAD+ + NADPH => NADP+ + NADH  (cytoplasm)
   Genes: G_KOQ38497__46__1 and G_KOQ38496__46__1 and G_KOQ38495__46__1

26. Nitrite Reductase (NADH) (NTRIR2x), EC 1.7.1.4, 1.7.1.15
   5 H+ + 3 NADH + Nitrite => 3 NAD+ + Ammonium + 2 H2O  (cytoplasm)
   Genes: G_KOQ42459__46__1 and G_KOQ42460__46__1

27. Glycerol-3-phosphate dehydrogenase (demethylmenaquinone-8) (G3PD7), EC 1.1.99.5
   Glycerol 3-phosphate + 2-Demethylmenaquinone 8 => Dihydroxyacetone phosphate + 2-Demethylmenaquinol 8  (cytoplasm)
   Genes: G_KOQ54191__46__1

28. Dimethyl sulfoxide reductase (Demethylmenaquinol 8) (DMSOR2)
   2-Demethylmenaquinol 8 + Dimethyl sulfoxide => 2-Demethylmenaquinone 8 + H2O + Dimethyl sulfide  (cytoplasm)
   Genes: G_KOQ33514__46__1 and G_KOQ44291__46__1 and G_KOQ44300__46__1

29. Hydrogenase (Demethylmenaquinone-8: 2 protons) (periplasm) (HYD3pp), EC 1.18.99.1
   2 H+ [cytoplasm] + 2-Demethylmenaquinone 8 [cytoplasm] + Hydrogen [cytoplasm] => 2 H+ [periplasm] + 2-Demethylmenaquinol 8 [cytoplasm]
   Genes: G_KOQ33514__46__1

30. Trimethylamine N-oxide reductase (demethylmenaquinol 8) (periplasm) (TMAOR2pp)
   H+ [periplasm] + Trimethylamine N-oxide [periplasm] + 2-Demethylmenaquinol 8 [cytoplasm] => H2O [periplasm] + Trimethylamine [periplasm] + 2-Demethylmenaquinone 8 [cytoplasm]
   Genes: G_KOQ43720__46__1 and G_KOQ43719__46__1

31. Dimethyl sulfoxide reductase (Demethylmenaquinol 8) (periplasm) (DMSOR2pp)
   Dimethyl sulfoxide [periplasm] + 2-Demethylmenaquinol 8 [cytoplasm] => H2O [periplasm] + Dimethyl sulfide [periplasm] + 2-Demethylmenaquinone 8 [cytoplasm]
   Genes: G_KOQ43719__46__1 and G_KOQ43720__46__1

Genes: G_KOQ50103__46__1, G_KOQ50978__46__1, G_KOQ47724__46__1, G_KOQ54191__46__1, G_KOQ49696__46__1, G_KOQ42991__46__1, G_KOQ46369__46__1, G_KOQ37523__46__1, G_KOQ36664__46__1, G_KOQ50273__46__1, G_KOQ50272__46__1, G_KOQ50271__46__1, G_KOQ50270__46__1, G_KOQ50269__46__1, G_KOQ50268__46__1, G_KOQ50267__46__1, G_KOQ49005__46__1, G_KOQ49006__46__1, G_KOQ49007__46__1, G_KOQ49008__46__1, G_KOQ49009__46__1, G_KOQ49010__46__1, G_KOQ33514__46__1, G_KOQ44291__46__1, G_KOQ44300__46__1, G_KOQ38497__46__1, G_KOQ38495__46__1, G_KOQ54305__46__1, G_KOQ54308__46__1, G_KOQ54309__46__1, G_KOQ54311__46__1, G_KOQ54312__46__1, G_KOQ52900__46__1, G_KOQ53944__46__1, G_KOQ53507__46__1, G_KOQ54202__46__1, G_KOQ53943__46__1, G_KOQ53506__46__1, G_KOQ54201__46__1, G_KOQ54200__46__1, G_KOQ42702__46__1, G_KOQ51651__46__1, G_KOQ52911__46__1, G_KOQ53734__46__1, G_KOQ51361__46__1, G_KOQ35731__46__1, G_KOQ37716__46__1, G_KOQ45165__46__1, G_KOQ53552__46__1, G_KOQ52498__46__1, G_KOQ37537__46__1, G_KOQ52497__46__1, G_KOQ35971__46__1, G_KOQ52499__46__1, G_KOQ37536__46__1, G_KOQ37535__46__1, G_KOQ52500__46__1, G_KOQ43670__46__1, G_KOQ50917__46__1, G_KOQ48933__46__1, G_KOQ48934__46__1, G_KOQ48935__46__1, G_KOQ40394__46__1, G_KOQ37241__46__1, G_KOQ40388__46__1, G_KOQ40387__46__1, G_KOQ37244__46__1, G_KOQ40557__46__1, G_KOQ38496__46__1, G_KOQ42459__46__1, G_KOQ42460__46__1, G_KOQ43720__46__1, G_KOQ43719__46__1